ecModel (SysBioChalmers/EnzymeConstrained_humanModels): Reactions with no subsystem (part 2 of 6)
Organism: Homo sapiens
2687 reactions and 2687 genes.

- => prot_P07919 in the extracellular. prot_P07919_exchange, encoded by UQCRH.
- => prot_P07947 in the extracellular. prot_P07947_exchange, encoded by YES1.
- => prot_P07948 in the extracellular. prot_P07948_exchange, encoded by LYN.
- => prot_P07949 in the extracellular. prot_P07949_exchange, encoded by RET.
- => prot_P07954 in the extracellular. prot_P07954_exchange, encoded by FH.
- => prot_P08069 in the extracellular. prot_P08069_exchange, encoded by IGF1R.
- => prot_P08183 in the extracellular. prot_P08183_exchange, encoded by ABCB1.
- => prot_P08195 in the extracellular. prot_P08195_exchange, encoded by SLC3A2.
- => prot_P08236 in the extracellular. prot_P08236_exchange, encoded by GUSB.
- => prot_P08237 in the extracellular. prot_P08237_exchange, encoded by PFKM.
- => prot_P08243 in the extracellular. prot_P08243_exchange, encoded by ASNS.
- => prot_P08263 in the extracellular. prot_P08263_exchange, encoded by GSTA1.
- => prot_P08294 in the extracellular. prot_P08294_exchange, encoded by SOD3.
- => prot_P08311 in the extracellular. prot_P08311_exchange, encoded by CTSG.
- => prot_P08319 in the extracellular. prot_P08319_exchange, encoded by ADH4.
- => prot_P08397 in the extracellular. prot_P08397_exchange, encoded by HMBS.
- => prot_P08559 in the extracellular. prot_P08559_exchange, encoded by PDHA1.
- => prot_P08574 in the extracellular. prot_P08574_exchange, encoded by CYC1.
- => prot_P08575 in the extracellular. prot_P08575_exchange, encoded by PTPRC.
- => prot_P08581 in the extracellular. prot_P08581_exchange, encoded by MET.
- => prot_P08631 in the extracellular. prot_P08631_exchange, encoded by HCK.
- => prot_P08684 in the extracellular. prot_P08684_exchange, encoded by CYP3A4.
- => prot_P08686 in the extracellular. prot_P08686_exchange, encoded by CYP21A2.
- => prot_P08842 in the extracellular. prot_P08842_exchange, encoded by STS.
- => prot_P08922 in the extracellular. prot_P08922_exchange, encoded by ROS1.
- => prot_P09104 in the extracellular. prot_P09104_exchange, encoded by ENO2.
- => prot_P09110 in the extracellular. prot_P09110_exchange, encoded by ACAA1.
- => prot_P09172 in the extracellular. prot_P09172_exchange, encoded by DBH.
- => prot_P09210 in the extracellular. prot_P09210_exchange, encoded by GSTA2.
- => prot_P09211 in the extracellular. prot_P09211_exchange, encoded by GSTP1.
- => prot_P09417 in the extracellular. prot_P09417_exchange, encoded by QDPR.
- => prot_P09455 in the extracellular. prot_P09455_exchange, encoded by RBP1.
- => prot_P09467 in the extracellular. prot_P09467_exchange, encoded by FBP1.
- => prot_P09488 in the extracellular. prot_P09488_exchange, encoded by GSTM1.
- => prot_P09543 in the extracellular. prot_P09543_exchange, encoded by CNP.
- => prot_P09601 in the extracellular. prot_P09601_exchange, encoded by HMOX1.
- => prot_P09619 in the extracellular. prot_P09619_exchange, encoded by PDGFRB.
- => prot_P09622 in the extracellular. prot_P09622_exchange, encoded by DLD.
- => prot_P09668 in the extracellular. prot_P09668_exchange, encoded by CTSH.
- => prot_P09769 in the extracellular. prot_P09769_exchange, encoded by FGR.
- => prot_P09848 in the extracellular. prot_P09848_exchange, encoded by LCT.
- => prot_P09884 in the extracellular. prot_P09884_exchange, encoded by POLA1.
- => prot_P09917 in the extracellular. prot_P09917_exchange, encoded by ALOX5.
- => prot_P09923 in the extracellular. prot_P09923_exchange, encoded by ALPI.
- => prot_P09960 in the extracellular. prot_P09960_exchange, encoded by LTA4H.
- => prot_P09972 in the extracellular. prot_P09972_exchange, encoded by ALDOC.
- => prot_P0C1S8 in the extracellular. prot_P0C1S8_exchange, encoded by WEE2.
- => prot_P0C7M7 in the extracellular. prot_P0C7M7_exchange, encoded by ACSM4.
- => prot_P0C7U3 in the extracellular. prot_P0C7U3_exchange, encoded by ZDHHC11B.
- => prot_P0C869 in the extracellular. prot_P0C869_exchange, encoded by PLA2G4B.
- => prot_P0CG30 in the extracellular. prot_P0CG30_exchange, encoded by GSTT2B.
- => prot_P0DMM9 in the extracellular. prot_P0DMM9_exchange, encoded by SULT1A3.
- => prot_P0DP23 in the extracellular. prot_P0DP23_exchange, encoded by CALM1.
- => prot_P0DP24 in the extracellular. prot_P0DP24_exchange, encoded by CALM2.
- => prot_P0DP25 in the extracellular. prot_P0DP25_exchange, encoded by CALM3.
- => prot_P10253 in the extracellular. prot_P10253_exchange, encoded by GAA.
- => prot_P10398 in the extracellular. prot_P10398_exchange, encoded by ARAF.
- => prot_P10515 in the extracellular. prot_P10515_exchange, encoded by DLAT.
- => prot_P10586 in the extracellular. prot_P10586_exchange, encoded by PTPRF.
- => prot_P10599 in the extracellular. prot_P10599_exchange, encoded by TXN.
- => prot_P10619 in the extracellular. prot_P10619_exchange, encoded by CTSA.
- => prot_P10620 in the extracellular. prot_P10620_exchange, encoded by MGST1.
- => prot_P10632 in the extracellular. prot_P10632_exchange, encoded by CYP2C8.
- => prot_P10635 in the extracellular. prot_P10635_exchange, encoded by CYP2D6.
- => prot_P10644 in the extracellular. prot_P10644_exchange, encoded by PRKAR1A.
- => prot_P10696 in the extracellular. prot_P10696_exchange, encoded by ALPG.
- => prot_P10721 in the extracellular. prot_P10721_exchange, encoded by KIT.
- => prot_P10745 in the extracellular. prot_P10745_exchange, encoded by RBP3.
- => prot_P10746 in the extracellular. prot_P10746_exchange, encoded by UROS.
- => prot_P10768 in the extracellular. prot_P10768_exchange, encoded by ESD.
- => prot_P11086 in the extracellular. prot_P11086_exchange, encoded by PNMT.
- => prot_P11117 in the extracellular. prot_P11117_exchange, encoded by ACP2.
- => prot_P11150 in the extracellular. prot_P11150_exchange, encoded by LIPC.
- => prot_P11172 in the extracellular. prot_P11172_exchange, encoded by UMPS.
- => prot_P11177 in the extracellular. prot_P11177_exchange, encoded by PDHB.
- => prot_P11182 in the extracellular. prot_P11182_exchange, encoded by DBT.
- => prot_P11216 in the extracellular. prot_P11216_exchange, encoded by PYGB.
- => prot_P11217 in the extracellular. prot_P11217_exchange, encoded by PYGM.
- => prot_P11274 in the extracellular. prot_P11274_exchange, encoded by BCR.
- => prot_P11309 in the extracellular. prot_P11309_exchange, encoded by PIM1.
- => prot_P11310 in the extracellular. prot_P11310_exchange, encoded by ACADM.
- => prot_P11362 in the extracellular. prot_P11362_exchange, encoded by FGFR1.
- => prot_P11413 in the extracellular. prot_P11413_exchange, encoded by G6PD.
- => prot_P11498 in the extracellular. prot_P11498_exchange, encoded by PC.
- => prot_P11509 in the extracellular. prot_P11509_exchange, encoded by CYP2A6.
- => prot_P11511 in the extracellular. prot_P11511_exchange, encoded by CYP19A1.
- => prot_P11586 in the extracellular. prot_P11586_exchange, encoded by MTHFD1.
- => prot_P11678 in the extracellular. prot_P11678_exchange, encoded by EPX.
- => prot_P11712 in the extracellular. prot_P11712_exchange, encoded by CYP2C9.
- => prot_P11766 in the extracellular. prot_P11766_exchange, encoded by ADH5.
- => prot_P11801 in the extracellular. prot_P11801_exchange, encoded by PSKH1.
- => prot_P11802 in the extracellular. prot_P11802_exchange, encoded by CDK4.
- => prot_P11908 in the extracellular. prot_P11908_exchange, encoded by PRPS2.
- => prot_P11926 in the extracellular. prot_P11926_exchange, encoded by ODC1.
- => prot_P12081 in the extracellular. prot_P12081_exchange, encoded by HARS1.
- => prot_P12104 in the extracellular. prot_P12104_exchange, encoded by FABP2.
- => prot_P12268 in the extracellular. prot_P12268_exchange, encoded by IMPDH2.
- => prot_P12271 in the extracellular. prot_P12271_exchange, encoded by RLBP1.
- => prot_P12277 in the extracellular. prot_P12277_exchange, encoded by CKB.
- => prot_P12532 in the extracellular. prot_P12532_exchange, encoded by CKMT1A.
- => prot_P12694 in the extracellular. prot_P12694_exchange, encoded by BCKDHA.
- => prot_P12821 in the extracellular. prot_P12821_exchange, encoded by ACE.
- => prot_P12931 in the extracellular. prot_P12931_exchange, encoded by SRC.
- => prot_P12955 in the extracellular. prot_P12955_exchange, encoded by PEPD.
- => prot_P13196 in the extracellular. prot_P13196_exchange, encoded by ALAS1.
- => prot_P13497 in the extracellular. prot_P13497_exchange, encoded by BMP1.
- => prot_P13584 in the extracellular. prot_P13584_exchange, encoded by CYP4B1.
- => prot_P13637 in the extracellular. prot_P13637_exchange, encoded by ATP1A3.
- => prot_P13639 in the extracellular. prot_P13639_exchange, encoded by EEF2.
- => prot_P13674 in the extracellular. prot_P13674_exchange, encoded by P4HA1.
- => prot_P13686 in the extracellular. prot_P13686_exchange, encoded by ACP5.
- => prot_P13716 in the extracellular. prot_P13716_exchange, encoded by ALAD.
- => prot_P13804 in the extracellular. prot_P13804_exchange, encoded by ETFA.
- => prot_P13807 in the extracellular. prot_P13807_exchange, encoded by GYS1.
- => prot_P13861 in the extracellular. prot_P13861_exchange, encoded by PRKAR2A.
- => prot_P13929 in the extracellular. prot_P13929_exchange, encoded by ENO3.
- => prot_P13995 in the extracellular. prot_P13995_exchange, encoded by MTHFD2.
- => prot_P14060 in the extracellular. prot_P14060_exchange, encoded by HSD3B1.
- => prot_P14061 in the extracellular. prot_P14061_exchange, encoded by HSD17B1.
- => prot_P14091 in the extracellular. prot_P14091_exchange, encoded by CTSE.
- => prot_P14314 in the extracellular. prot_P14314_exchange, encoded by PRKCSH.
- => prot_P14324 in the extracellular. prot_P14324_exchange, encoded by FDPS.
- => prot_P14410 in the extracellular. prot_P14410_exchange, encoded by SI.
- => prot_P14415 in the extracellular. prot_P14415_exchange, encoded by ATP1B2.
- => prot_P14550 in the extracellular. prot_P14550_exchange, encoded by AKR1A1.
- => prot_P14555 in the extracellular. prot_P14555_exchange, encoded by PLA2G2A.
- => prot_P14616 in the extracellular. prot_P14616_exchange, encoded by INSRR.
- => prot_P14618 in the extracellular. prot_P14618_exchange, encoded by PKM.
- => prot_P14621 in the extracellular. prot_P14621_exchange, encoded by ACYP2.
- => prot_P14679 in the extracellular. prot_P14679_exchange, encoded by TYR.
- => prot_P14868 in the extracellular. prot_P14868_exchange, encoded by DARS1.
- => prot_P14902 in the extracellular. prot_P14902_exchange, encoded by IDO1.
- => prot_P14920 in the extracellular. prot_P14920_exchange, encoded by DAO.
- => prot_P14927 in the extracellular. prot_P14927_exchange, encoded by UQCRB.
- => prot_P15056 in the extracellular. prot_P15056_exchange, encoded by BRAF.
- => prot_P15085 in the extracellular. prot_P15085_exchange, encoded by CPA1.
- => prot_P15090 in the extracellular. prot_P15090_exchange, encoded by FABP4.
- => prot_P15104 in the extracellular. prot_P15104_exchange, encoded by GLUL.
- => prot_P15121 in the extracellular. prot_P15121_exchange, encoded by AKR1B1.
- => prot_P15144 in the extracellular. prot_P15144_exchange, encoded by ANPEP.
- => prot_P15289 in the extracellular. prot_P15289_exchange, encoded by ARSA.
- => prot_P15291 in the extracellular. prot_P15291_exchange, encoded by B4GALT1.
- => prot_P15309 in the extracellular. prot_P15309_exchange, encoded by ACP3.
- => prot_P15313 in the extracellular. prot_P15313_exchange, encoded by ATP6V1B1.
- => prot_P15428 in the extracellular. prot_P15428_exchange, encoded by HPGD.
- => prot_P15531 in the extracellular. prot_P15531_exchange, encoded by NME1.
- => prot_P15538 in the extracellular. prot_P15538_exchange, encoded by CYP11B1.
- => prot_P15559 in the extracellular. prot_P15559_exchange, encoded by NQO1.
- => prot_P15586 in the extracellular. prot_P15586_exchange, encoded by GNS.
- => prot_P15735 in the extracellular. prot_P15735_exchange, encoded by PHKG2.
- => prot_P15848 in the extracellular. prot_P15848_exchange, encoded by ARSB.
- => prot_P15907 in the extracellular. prot_P15907_exchange, encoded by ST6GAL1.
- => prot_P16050 in the extracellular. prot_P16050_exchange, encoded by ALOX15.
- => prot_P16066 in the extracellular. prot_P16066_exchange, encoded by NPR1.
- => prot_P16118 in the extracellular. prot_P16118_exchange, encoded by PFKFB1.
- => prot_P16152 in the extracellular. prot_P16152_exchange, encoded by CBR1.
- => prot_P16219 in the extracellular. prot_P16219_exchange, encoded by ACADS.
- => prot_P16233 in the extracellular. prot_P16233_exchange, encoded by PNLIP.
- => prot_P16234 in the extracellular. prot_P16234_exchange, encoded by PDGFRA.
- => prot_P16278 in the extracellular. prot_P16278_exchange, encoded by GLB1.
- => prot_P16298 in the extracellular. prot_P16298_exchange, encoded by PPP3CB.
- => prot_P16444 in the extracellular. prot_P16444_exchange, encoded by DPEP1.
- => prot_P16499 in the extracellular. prot_P16499_exchange, encoded by PDE6A.
- => prot_P16591 in the extracellular. prot_P16591_exchange, encoded by FER.
- => prot_P16615 in the extracellular. prot_P16615_exchange, encoded by ATP2A2.
- => prot_P16662 in the extracellular. prot_P16662_exchange, encoded by UGT2B7.
- => prot_P16671 in the extracellular. prot_P16671_exchange, encoded by CD36.
- => prot_P16885 in the extracellular. prot_P16885_exchange, encoded by ENSG00000197943.
- => prot_P16930 in the extracellular. prot_P16930_exchange, encoded by FAH.
- => prot_P17050 in the extracellular. prot_P17050_exchange, encoded by NAGA.
- => prot_P17174 in the extracellular. prot_P17174_exchange, encoded by GOT1.
- => prot_P17252 in the extracellular. prot_P17252_exchange, encoded by PRKCA.
- => prot_P17405 in the extracellular. prot_P17405_exchange, encoded by SMPD1.
- => prot_P17516 in the extracellular. prot_P17516_exchange, encoded by AKR1C4.
- => prot_P17540 in the extracellular. prot_P17540_exchange, encoded by CKMT2.
- => prot_P17568 in the extracellular. prot_P17568_exchange, encoded by NDUFB7.
- => prot_P17612 in the extracellular. prot_P17612_exchange, encoded by PRKACA.
- => prot_P17643 in the extracellular. prot_P17643_exchange, encoded by TYRP1.
- => prot_P17706 in the extracellular. prot_P17706_exchange, encoded by PTPN2.
- => prot_P17707 in the extracellular. prot_P17707_exchange, encoded by AMD1.
- => prot_P17735 in the extracellular. prot_P17735_exchange, encoded by TAT.
- => prot_P17752 in the extracellular. prot_P17752_exchange, encoded by TPH1.
- => prot_P17812 in the extracellular. prot_P17812_exchange, encoded by CTPS1.
- => prot_P17858 in the extracellular. prot_P17858_exchange, encoded by PFKL.
- => prot_P17900 in the extracellular. prot_P17900_exchange, encoded by GM2A.
- => prot_P17948 in the extracellular. prot_P17948_exchange, encoded by FLT1.
- => prot_P18031 in the extracellular. prot_P18031_exchange, encoded by PTPN1.
- => prot_P18054 in the extracellular. prot_P18054_exchange, encoded by ALOX12.
- => prot_P18283 in the extracellular. prot_P18283_exchange, encoded by GPX2.
- => prot_P18405 in the extracellular. prot_P18405_exchange, encoded by SRD5A1.
- => prot_P18433 in the extracellular. prot_P18433_exchange, encoded by PTPRA.
- => prot_P18545 in the extracellular. prot_P18545_exchange, encoded by PDE6G.
- => prot_P18669 in the extracellular. prot_P18669_exchange, encoded by PGAM1.
- => prot_P18827 in the extracellular. prot_P18827_exchange, encoded by SDC1.
- => prot_P18859 in the extracellular. prot_P18859_exchange, encoded by ATP5PF.
- => prot_P19099 in the extracellular. prot_P19099_exchange, encoded by CYP11B2.
- => prot_P19113 in the extracellular. prot_P19113_exchange, encoded by HDC.
- => prot_P19174 in the extracellular. prot_P19174_exchange, encoded by PLCG1.
- => prot_P19224 in the extracellular. prot_P19224_exchange, encoded by UGT1A6.
- => prot_P19367 in the extracellular. prot_P19367_exchange, encoded by HK1.
- => prot_P19387 in the extracellular. prot_P19387_exchange, encoded by POLR2C.
- => prot_P19388 in the extracellular. prot_P19388_exchange, encoded by POLR2E.
- => prot_P19404 in the extracellular. prot_P19404_exchange, encoded by NDUFV2.
- => prot_P19440 in the extracellular. prot_P19440_exchange, encoded by GGT1.
- => prot_P19525 in the extracellular. prot_P19525_exchange, encoded by EIF2AK2.
- => prot_P19526 in the extracellular. prot_P19526_exchange, encoded by FUT1.
- => prot_P19623 in the extracellular. prot_P19623_exchange, encoded by SRM.
- => prot_P19784 in the extracellular. prot_P19784_exchange, encoded by CSNK2A2.
- => prot_P19801 in the extracellular. prot_P19801_exchange, encoded by AOC1.
- => prot_P19961 in the extracellular. prot_P19961_exchange, encoded by AMY2B.
- => prot_P19971 in the extracellular. prot_P19971_exchange, encoded by TYMP.
- => prot_P20020 in the extracellular. prot_P20020_exchange, encoded by ATP2B1.
- => prot_P20132 in the extracellular. prot_P20132_exchange, encoded by SDS.
- => prot_P20231 in the extracellular. prot_P20231_exchange, encoded by TPSB2.
- => prot_P20594 in the extracellular. prot_P20594_exchange, encoded by NPR2.
- => prot_P20648 in the extracellular. prot_P20648_exchange, encoded by ATP4A.
- => prot_P20711 in the extracellular. prot_P20711_exchange, encoded by DDC.
- => prot_P20794 in the extracellular. prot_P20794_exchange, encoded by MAK.
- => prot_P20807 in the extracellular. prot_P20807_exchange, encoded by CAPN3.
- => prot_P20813 in the extracellular. prot_P20813_exchange, encoded by CYP2B6.
- => prot_P20815 in the extracellular. prot_P20815_exchange, encoded by CYP3A5.
- => prot_P20839 in the extracellular. prot_P20839_exchange, encoded by IMPDH1.
- => prot_P20853 in the extracellular. prot_P20853_exchange, encoded by CYP2A7.
- => prot_P20933 in the extracellular. prot_P20933_exchange, encoded by AGA.
- => prot_P21108 in the extracellular. prot_P21108_exchange, encoded by PRPS1L1.
- => prot_P21127 in the extracellular. prot_P21127_exchange, encoded by CDK11B.
- => prot_P21217 in the extracellular. prot_P21217_exchange, encoded by FUT3.
- => prot_P21266 in the extracellular. prot_P21266_exchange, encoded by GSTM3.
- => prot_P21281 in the extracellular. prot_P21281_exchange, encoded by ATP6V1B2.
- => prot_P21283 in the extracellular. prot_P21283_exchange, encoded by ATP6V1C1.
- => prot_P21397 in the extracellular. prot_P21397_exchange, encoded by MAOA.
- => prot_P21399 in the extracellular. prot_P21399_exchange, encoded by ACO1.
- => prot_P21439 in the extracellular. prot_P21439_exchange, encoded by ABCB4.
- => prot_P21549 in the extracellular. prot_P21549_exchange, encoded by AGXT.
- => prot_P21589 in the extracellular. prot_P21589_exchange, encoded by NT5E.
- => prot_P21673 in the extracellular. prot_P21673_exchange, encoded by SAT1.
- => prot_P21675 in the extracellular. prot_P21675_exchange, encoded by TAF1.
- => prot_P21695 in the extracellular. prot_P21695_exchange, encoded by GPD1.
- => prot_P21709 in the extracellular. prot_P21709_exchange, encoded by EPHA1.
- => prot_P21802 in the extracellular. prot_P21802_exchange, encoded by FGFR2.
- => prot_P21860 in the extracellular. prot_P21860_exchange, encoded by ERBB3.
- => prot_P21912 in the extracellular. prot_P21912_exchange, encoded by SDHB.
- => prot_P21953 in the extracellular. prot_P21953_exchange, encoded by BCKDHB.
- => prot_P21964 in the extracellular. prot_P21964_exchange, encoded by COMT.
- => prot_P22033 in the extracellular. prot_P22033_exchange, encoded by MMUT.
- => prot_P22079 in the extracellular. prot_P22079_exchange, encoded by LPO.
- => prot_P22083 in the extracellular. prot_P22083_exchange, encoded by FUT4.
- => prot_P22102 in the extracellular. prot_P22102_exchange, encoded by GART.
- => prot_P22234 in the extracellular. prot_P22234_exchange, encoded by PAICS.
- => prot_P22303 in the extracellular. prot_P22303_exchange, encoded by ACHE.
- => prot_P22304 in the extracellular. prot_P22304_exchange, encoded by IDS.
- => prot_P22307 in the extracellular. prot_P22307_exchange, encoded by SCP2.
- => prot_P22309 in the extracellular. prot_P22309_exchange, encoded by UGT1A1.
- => prot_P22310 in the extracellular. prot_P22310_exchange, encoded by UGT1A4.
- => prot_P22352 in the extracellular. prot_P22352_exchange, encoded by GPX3.
- => prot_P22392 in the extracellular. prot_P22392_exchange, encoded by NME2.
- => prot_P22413 in the extracellular. prot_P22413_exchange, encoded by ENPP1.
- => prot_P22455 in the extracellular. prot_P22455_exchange, encoded by FGFR4.
- => prot_P22557 in the extracellular. prot_P22557_exchange, encoded by ALAS2.
- => prot_P22607 in the extracellular. prot_P22607_exchange, encoded by FGFR3.
- => prot_P22612 in the extracellular. prot_P22612_exchange, encoded by PRKACG.
- => prot_P22680 in the extracellular. prot_P22680_exchange, encoded by CYP7A1.
- => prot_P22694 in the extracellular. prot_P22694_exchange, encoded by PRKACB.
- => prot_P22695 in the extracellular. prot_P22695_exchange, encoded by UQCRC2.
- => prot_P22748 in the extracellular. prot_P22748_exchange, encoded by CA4.
- => prot_P22760 in the extracellular. prot_P22760_exchange, encoded by AADAC.
- => prot_P22830 in the extracellular. prot_P22830_exchange, encoded by FECH.
- => prot_P23109 in the extracellular. prot_P23109_exchange, encoded by AMPD1.
- => prot_P23141 in the extracellular. prot_P23141_exchange, encoded by CES1.
- => prot_P23219 in the extracellular. prot_P23219_exchange, encoded by PTGS1.
- => prot_P23280 in the extracellular. prot_P23280_exchange, encoded by CA6.
- => prot_P23368 in the extracellular. prot_P23368_exchange, encoded by ME2.
- => prot_P23378 in the extracellular. prot_P23378_exchange, encoded by GLDC.
- => prot_P23381 in the extracellular. prot_P23381_exchange, encoded by WARS1.
- => prot_P23434 in the extracellular. prot_P23434_exchange, encoded by GCSH.
- => prot_P23443 in the extracellular. prot_P23443_exchange, encoded by RPS6KB1.
- => prot_P23458 in the extracellular. prot_P23458_exchange, encoded by JAK1.
- => prot_P23467 in the extracellular. prot_P23467_exchange, encoded by PTPRB.
- => prot_P23468 in the extracellular. prot_P23468_exchange, encoded by PTPRD.
- => prot_P23469 in the extracellular. prot_P23469_exchange, encoded by PTPRE.
- => prot_P23470 in the extracellular. prot_P23470_exchange, encoded by PTPRG.
- => prot_P23471 in the extracellular. prot_P23471_exchange, encoded by PTPRZ1.
- => prot_P23526 in the extracellular. prot_P23526_exchange, encoded by AHCY.
- => prot_P23634 in the extracellular. prot_P23634_exchange, encoded by ATP2B4.
- => prot_P23677 in the extracellular. prot_P23677_exchange, encoded by ITPKA.
- => prot_P23743 in the extracellular. prot_P23743_exchange, encoded by DGKA.
- => prot_P23786 in the extracellular. prot_P23786_exchange, encoded by CPT2.
- => prot_P23919 in the extracellular. prot_P23919_exchange, encoded by DTYMK.
- => prot_P23921 in the extracellular. prot_P23921_exchange, encoded by RRM1.
- => prot_P23946 in the extracellular. prot_P23946_exchange, encoded by CMA1.
- => prot_P24298 in the extracellular. prot_P24298_exchange, encoded by GPT.
- => prot_P24462 in the extracellular. prot_P24462_exchange, encoded by CYP3A7.
- => prot_P24539 in the extracellular. prot_P24539_exchange, encoded by ATP5PB.
- => prot_P24557 in the extracellular. prot_P24557_exchange, encoded by TBXAS1.
- => prot_P24666 in the extracellular. prot_P24666_exchange, encoded by ACP1.
- => prot_P24723 in the extracellular. prot_P24723_exchange, encoded by PRKCH.
- => prot_P24752 in the extracellular. prot_P24752_exchange, encoded by ACAT1.
- => prot_P24903 in the extracellular. prot_P24903_exchange, encoded by CYP2F1.
- => prot_P24928 in the extracellular. prot_P24928_exchange, encoded by ENSG00000181222.
- => prot_P24941 in the extracellular. prot_P24941_exchange, encoded by CDK2.
- => prot_P25092 in the extracellular. prot_P25092_exchange, encoded by GUCY2C.
- => prot_P25325 in the extracellular. prot_P25325_exchange, encoded by MPST.
- => prot_P25445 in the extracellular. prot_P25445_exchange, encoded by FAS.
- => prot_P25705 in the extracellular. prot_P25705_exchange, encoded by ATP5F1A.
- => prot_P25774 in the extracellular. prot_P25774_exchange, encoded by CTSS.
- => prot_P26045 in the extracellular. prot_P26045_exchange, encoded by PTPN3.
- => prot_P26358 in the extracellular. prot_P26358_exchange, encoded by DNMT1.
- => prot_P26439 in the extracellular. prot_P26439_exchange, encoded by HSD3B2.
- => prot_P26440 in the extracellular. prot_P26440_exchange, encoded by IVD.
- => prot_P26572 in the extracellular. prot_P26572_exchange, encoded by MGAT1.
- => prot_P26639 in the extracellular. prot_P26639_exchange, encoded by TARS1.
- => prot_P26640 in the extracellular. prot_P26640_exchange, encoded by VARS1.
- => prot_P27037 in the extracellular. prot_P27037_exchange, encoded by ACVR2A.
- => prot_P27144 in the extracellular. prot_P27144_exchange, encoded by AK4.
- => prot_P27169 in the extracellular. prot_P27169_exchange, encoded by PON1.
- => prot_P27338 in the extracellular. prot_P27338_exchange, encoded by MAOB.
- => prot_P27361 in the extracellular. prot_P27361_exchange, encoded by MAPK3.
- => prot_P27448 in the extracellular. prot_P27448_exchange, encoded by MARK3.
- => prot_P27449 in the extracellular. prot_P27449_exchange, encoded by ATP6V0C.
- => prot_P27469 in the extracellular. prot_P27469_exchange, encoded by G0S2.
- => prot_P27544 in the extracellular. prot_P27544_exchange, encoded by CERS1.
- => prot_P27707 in the extracellular. prot_P27707_exchange, encoded by DCK.
- => prot_P27708 in the extracellular. prot_P27708_exchange, encoded by CAD.
- => prot_P27815 in the extracellular. prot_P27815_exchange, encoded by PDE4A.
- => prot_P27986 in the extracellular. prot_P27986_exchange, encoded by PIK3R1.
- => prot_P27987 in the extracellular. prot_P27987_exchange, encoded by ITPKB.
- => prot_P28161 in the extracellular. prot_P28161_exchange, encoded by GSTM2.
- => prot_P28329 in the extracellular. prot_P28329_exchange, encoded by CHAT.
- => prot_P28330 in the extracellular. prot_P28330_exchange, encoded by ACADL.
- => prot_P28331 in the extracellular. prot_P28331_exchange, encoded by NDUFS1.
- => prot_P28332 in the extracellular. prot_P28332_exchange, encoded by ADH6.
- => prot_P28340 in the extracellular. prot_P28340_exchange, encoded by POLD1.
- => prot_P28482 in the extracellular. prot_P28482_exchange, encoded by MAPK1.
- => prot_P28562 in the extracellular. prot_P28562_exchange, encoded by DUSP1.
- => prot_P28827 in the extracellular. prot_P28827_exchange, encoded by PTPRM.
- => prot_P28838 in the extracellular. prot_P28838_exchange, encoded by LAP3.
- => prot_P28845 in the extracellular. prot_P28845_exchange, encoded by HSD11B1.
- => prot_P28907 in the extracellular. prot_P28907_exchange, encoded by CD38.
- => prot_P29074 in the extracellular. prot_P29074_exchange, encoded by PTPN4.
- => prot_P29218 in the extracellular. prot_P29218_exchange, encoded by IMPA1.
- => prot_P29317 in the extracellular. prot_P29317_exchange, encoded by EPHA2.
- => prot_P29320 in the extracellular. prot_P29320_exchange, encoded by EPHA3.
- => prot_P29322 in the extracellular. prot_P29322_exchange, encoded by EPHA8.
- => prot_P29323 in the extracellular. prot_P29323_exchange, encoded by EPHB2.
- => prot_P29350 in the extracellular. prot_P29350_exchange, encoded by PTPN6.
- => prot_P29376 in the extracellular. prot_P29376_exchange, encoded by LTK.
- => prot_P29401 in the extracellular. prot_P29401_exchange, encoded by TKT.
- => prot_P29474 in the extracellular. prot_P29474_exchange, encoded by NOS3.
- => prot_P29475 in the extracellular. prot_P29475_exchange, encoded by NOS1.
- => prot_P29597 in the extracellular. prot_P29597_exchange, encoded by TYK2.
- => prot_P29803 in the extracellular. prot_P29803_exchange, encoded by PDHA2.
- => prot_P30038 in the extracellular. prot_P30038_exchange, encoded by ALDH4A1.
- => prot_P30041 in the extracellular. prot_P30041_exchange, encoded by PRDX6.
- => prot_P30043 in the extracellular. prot_P30043_exchange, encoded by BLVRB.
- => prot_P30044 in the extracellular. prot_P30044_exchange, encoded by PRDX5.
- => prot_P30048 in the extracellular. prot_P30048_exchange, encoded by PRDX3.
- => prot_P30049 in the extracellular. prot_P30049_exchange, encoded by ATP5F1D.
- => prot_P30084 in the extracellular. prot_P30084_exchange, encoded by ECHS1.
- => prot_P30085 in the extracellular. prot_P30085_exchange, encoded by CMPK1.
- => prot_P30153 in the extracellular. prot_P30153_exchange, encoded by PPP2R1A.
- => prot_P30154 in the extracellular. prot_P30154_exchange, encoded by PPP2R1B.
- => prot_P30291 in the extracellular. prot_P30291_exchange, encoded by WEE1.
- => prot_P30304 in the extracellular. prot_P30304_exchange, encoded by CDC25A.
- => prot_P30305 in the extracellular. prot_P30305_exchange, encoded by CDC25B.
- => prot_P30307 in the extracellular. prot_P30307_exchange, encoded by CDC25C.
- => prot_P30519 in the extracellular. prot_P30519_exchange, encoded by HMOX2.
- => prot_P30520 in the extracellular. prot_P30520_exchange, encoded by ADSS2.
- => prot_P30530 in the extracellular. prot_P30530_exchange, encoded by AXL.
- => prot_P30566 in the extracellular. prot_P30566_exchange, encoded by ADSL.
- => prot_P30613 in the extracellular. prot_P30613_exchange, encoded by PKLR.
- => prot_P30793 in the extracellular. prot_P30793_exchange, encoded by GCH1.
- => prot_P30837 in the extracellular. prot_P30837_exchange, encoded by ALDH1B1.
- => prot_P30838 in the extracellular. prot_P30838_exchange, encoded by ALDH3A1.
- => prot_P30876 in the extracellular. prot_P30876_exchange, encoded by POLR2B.
- => prot_P31040 in the extracellular. prot_P31040_exchange, encoded by SDHA.
- => prot_P31152 in the extracellular. prot_P31152_exchange, encoded by MAPK4.
- => prot_P31153 in the extracellular. prot_P31153_exchange, encoded by MAT2A.
- => prot_P31213 in the extracellular. prot_P31213_exchange, encoded by SRD5A2.
- => prot_P31321 in the extracellular. prot_P31321_exchange, encoded by PRKAR1B.
- => prot_P31323 in the extracellular. prot_P31323_exchange, encoded by PRKAR2B.
- => prot_P31327 in the extracellular. prot_P31327_exchange, encoded by CPS1.
- => prot_P31350 in the extracellular. prot_P31350_exchange, encoded by RRM2.
- => prot_P31512 in the extracellular. prot_P31512_exchange, encoded by FMO4.
- => prot_P31513 in the extracellular. prot_P31513_exchange, encoded by FMO3.
- => prot_P31749 in the extracellular. prot_P31749_exchange, encoded by AKT1.
- => prot_P31751 in the extracellular. prot_P31751_exchange, encoded by AKT2.
- => prot_P31930 in the extracellular. prot_P31930_exchange, encoded by UQCRC1.
- => prot_P31937 in the extracellular. prot_P31937_exchange, encoded by HIBADH.
- => prot_P31939 in the extracellular. prot_P31939_exchange, encoded by ATIC.
- => prot_P32004 in the extracellular. prot_P32004_exchange, encoded by L1CAM.
- => prot_P32019 in the extracellular. prot_P32019_exchange, encoded by INPP5B.
- => prot_P32119 in the extracellular. prot_P32119_exchange, encoded by PRDX2.
- => prot_P32189 in the extracellular. prot_P32189_exchange, encoded by GK.
- => prot_P32320 in the extracellular. prot_P32320_exchange, encoded by CDA.
- => prot_P32321 in the extracellular. prot_P32321_exchange, encoded by DCTD.
- => prot_P32322 in the extracellular. prot_P32322_exchange, encoded by PYCR1.
- => prot_P32754 in the extracellular. prot_P32754_exchange, encoded by HPD.
- => prot_P32929 in the extracellular. prot_P32929_exchange, encoded by CTH.
- => prot_P33121 in the extracellular. prot_P33121_exchange, encoded by ACSL1.
- => prot_P33260 in the extracellular. prot_P33260_exchange, encoded by CYP2C18.
- => prot_P33261 in the extracellular. prot_P33261_exchange, encoded by CYP2C19.
- => prot_P33316 in the extracellular. prot_P33316_exchange, encoded by DUT.
- => prot_P33402 in the extracellular. prot_P33402_exchange, encoded by GUCY1A2.
- => prot_P33527 in the extracellular. prot_P33527_exchange, encoded by ABCC1.
- => prot_P33897 in the extracellular. prot_P33897_exchange, encoded by ABCD1.
- => prot_P33908 in the extracellular. prot_P33908_exchange, encoded by MAN1A1.
- => prot_P33981 in the extracellular. prot_P33981_exchange, encoded by TTK.
- => prot_P34059 in the extracellular. prot_P34059_exchange, encoded by GALNS.
- => prot_P34896 in the extracellular. prot_P34896_exchange, encoded by SHMT1.
- => prot_P34897 in the extracellular. prot_P34897_exchange, encoded by SHMT2.
- => prot_P34913 in the extracellular. prot_P34913_exchange, encoded by EPHX2.
- => prot_P34925 in the extracellular. prot_P34925_exchange, encoded by RYK.
- => prot_P34949 in the extracellular. prot_P34949_exchange, encoded by MPI.
- => prot_P35218 in the extracellular. prot_P35218_exchange, encoded by CA5A.
- => prot_P35219 in the extracellular. prot_P35219_exchange, encoded by CA8.
- => prot_P35228 in the extracellular. prot_P35228_exchange, encoded by NOS2.
- => prot_P35236 in the extracellular. prot_P35236_exchange, encoded by PTPN7.
- => prot_P35269 in the extracellular. prot_P35269_exchange, encoded by GTF2F1.
- => prot_P35270 in the extracellular. prot_P35270_exchange, encoded by SPR.
- => prot_P35354 in the extracellular. prot_P35354_exchange, encoded by PTGS2.
- => prot_P35475 in the extracellular. prot_P35475_exchange, encoded by IDUA.
- => prot_P35503 in the extracellular. prot_P35503_exchange, encoded by UGT1A3.
- => prot_P35504 in the extracellular. prot_P35504_exchange, encoded by UGT1A5.
- => prot_P35520 in the extracellular. prot_P35520_exchange, encoded by CBS.
- => prot_P35557 in the extracellular. prot_P35557_exchange, encoded by GCK.
- => prot_P35558 in the extracellular. prot_P35558_exchange, encoded by PCK1.
- => prot_P35573 in the extracellular. prot_P35573_exchange, encoded by AGL.
- => prot_P35575 in the extracellular. prot_P35575_exchange, encoded by G6PC1.
- => prot_P35590 in the extracellular. prot_P35590_exchange, encoded by TIE1.
- => prot_P35610 in the extracellular. prot_P35610_exchange, encoded by SOAT1.
- => prot_P35658 in the extracellular. prot_P35658_exchange, encoded by NUP214.
- => prot_P35790 in the extracellular. prot_P35790_exchange, encoded by CHKA.
- => prot_P35813 in the extracellular. prot_P35813_exchange, encoded by PPM1A.
- => prot_P35913 in the extracellular. prot_P35913_exchange, encoded by PDE6B.
- => prot_P35914 in the extracellular. prot_P35914_exchange, encoded by HMGCL.
- => prot_P35916 in the extracellular. prot_P35916_exchange, encoded by FLT4.
- => prot_P35968 in the extracellular. prot_P35968_exchange, encoded by KDR.
- => prot_P36222 in the extracellular. prot_P36222_exchange, encoded by CHI3L1.
- => prot_P36268 in the extracellular. prot_P36268_exchange, encoded by ENSG00000133475.
- => prot_P36269 in the extracellular. prot_P36269_exchange, encoded by GGT5.
- => prot_P36507 in the extracellular. prot_P36507_exchange, encoded by MAP2K2.
- => prot_P36537 in the extracellular. prot_P36537_exchange, encoded by UGT2B10.
- => prot_P36542 in the extracellular. prot_P36542_exchange, encoded by ATP5F1C.
- => prot_P36543 in the extracellular. prot_P36543_exchange, encoded by ATP6V1E1.
- => prot_P36551 in the extracellular. prot_P36551_exchange, encoded by CPOX.
- => prot_P36871 in the extracellular. prot_P36871_exchange, encoded by PGM1.
- => prot_P36873 in the extracellular. prot_P36873_exchange, encoded by PPP1CC.
- => prot_P36888 in the extracellular. prot_P36888_exchange, encoded by FLT3.
- => prot_P36894 in the extracellular. prot_P36894_exchange, encoded by BMPR1A.
- => prot_P36896 in the extracellular. prot_P36896_exchange, encoded by ACVR1B.